Path2Models BMID000000141883: Glycolysis / Gluconeogenesis
Organism: Verminephrobacter eiseniae (strain EF01-2)
41 reactions and 79 genes.
The model assigns no subsystems; reactions are grouped by the KEGG pathway of their KEGG reaction, so a group may be only a fragment of its pathway. Arrows are two-way because the pipeline did not curate directions.

1. D-fructose-1,6-bisphosphate D-glyceraldehyde-3-phosphate-lyase (glycerone-phosphate-forming), EC 4.1.2.13
   D-fructofuranose 1,6-bisphosphate(4-) <=> D-glyceraldehyde 3-phosphate + glycerone phosphate  (intracellular)
   Genes: fba [Veis_4747] or MetaCyc_GHY5_4801_MONOMER

2. D-glyceraldehyde-3-phosphate:NAD+ oxidoreductase (phosphorylating), EC 1.2.1.12, 1.2.1.13, 1.2.1.59
   H(+) + NADH(2-) + 3-phosphonato-D-glyceroyl phosphate(4-) <=> D-glyceraldehyde 3-phosphate + NAD(+) + phosphate  (intracellular)
   Genes: gap [Veis_0191] or MetaCyc_GHY5_191_MONOMER

3. D-glyceraldehyde-3-phosphate aldose-ketose-isomerase, EC 5.3.1.1
   glycerone phosphate <=> D-glyceraldehyde 3-phosphate  (intracellular)
   Genes: tpiA [Veis_2815] or MetaCyc_GHY5_2846_MONOMER

4. D-glyceraldehyde-3-phosphate:NADP+ oxidoreductase (phosphorylating), EC 1.2.1.13, 1.2.1.59
   H(+) + 3-phosphonato-D-glyceroyl phosphate(4-) + NADPH <=> NADP(+) + D-glyceraldehyde 3-phosphate + phosphate  (intracellular)
   Genes: gap [Veis_0191]

5. D-glyceraldehyde-3-phosphate:ferredoxin oxidoreductase, EC 1.2.7.5, 1.2.7.6
   2 H(+) + 3-phospho-D-glycerate + 2 reduced ferredoxin <=> 2 oxidized ferredoxin + H2O + D-glyceraldehyde 3-phosphate  (intracellular)

6. pyruvate:ferredoxin 2-oxidoreductase (CoA-acetylating), EC 1.2.7.-, 1.2.7.1
   H(+) + CO(2) + reduced ferredoxin + acetyl-CoA(4-) <=> CoA + oxidized ferredoxin + pyruvate  (intracellular)
   Genes: lpdA [Veis_1917] or aceF [Veis_1918] or aceE [Veis_1919] or VEIS_RS10870 [Veis_2228] or VEIS_RS10875 [Veis_2229] or pdhA [Veis_2230] or lpdA [Veis_3977]

7. pyruvate:thiamin diphosphate acetaldehydetransferase (decarboxylating), EC 1.2.4.1, 2.2.1.6, 4.1.1.1
   H(+) + H(+) + pyruvate + Thiamine diphosphate <=> CO(2) + 2-Hydroxyethyl-ThPP  (intracellular)
   Genes: aceE [Veis_1919] or VEIS_RS10875 [Veis_2229] or pdhA [Veis_2230] or VEIS_RS01690 [Veis_0339] or VEIS_RS03855 [Veis_0789] or VEIS_RS03860 [Veis_0790] or VEIS_RS08500 [Veis_1745] or ilvN [Veis_1746] or VEIS_RS09450 [Veis_1933] or lpdA [Veis_1917] or aceF [Veis_1918] or VEIS_RS10870 [Veis_2228] or lpdA [Veis_3977] or MetaCyc_GHY5_1940_MONOMER or MetaCyc_GHY5_2251_MONOMER

8. R03270, EC 1.2.4.1
   H(+) + [Dihydrolipoyllysine-residue acetyltransferase] S-acetyldihydrolipoyllysine + Thiamine diphosphate <=> 2-Hydroxyethyl-ThPP + Enzyme N6-(lipoyl)lysine  (intracellular)
   Genes: aceE [Veis_1919] or VEIS_RS10875 [Veis_2229] or pdhA [Veis_2230] or lpdA [Veis_1917] or aceF [Veis_1918] or VEIS_RS10870 [Veis_2228] or lpdA [Veis_3977]

9. enzyme N6-(dihydrolipoyl)lysine:NAD+ oxidoreductase, EC 1.8.1.4
   H(+) + NADH(2-) + Enzyme N6-(lipoyl)lysine <=> dihydrolipoylprotein + NAD(+)  (intracellular)
   Genes: lpdA [Veis_1917] or lpdA [Veis_3977] or odhB [Veis_3978] or VEIS_RS19260 [Veis_3979] or aceF [Veis_1918] or aceE [Veis_1919] or VEIS_RS10870 [Veis_2228] or VEIS_RS10875 [Veis_2229] or pdhA [Veis_2230]

10. acetyl-CoA:enzyme N6-(dihydrolipoyl)lysine S-acetyltransferase, EC 2.3.1.12
   dihydrolipoylprotein + acetyl-CoA(4-) <=> CoA + [Dihydrolipoyllysine-residue acetyltransferase] S-acetyldihydrolipoyllysine  (intracellular)
   Genes: aceF [Veis_1918] or VEIS_RS10870 [Veis_2228] or lpdA [Veis_1917] or aceE [Veis_1919] or VEIS_RS10875 [Veis_2229] or pdhA [Veis_2230] or lpdA [Veis_3977]

11. Acetaldehyde:NAD+ oxidoreductase, EC 1.17.1.4, 1.2.1.18, 1.2.1.19, 1.2.1.21, 1.2.1.22, 1.2.1.24, 1.2.1.28, 1.2.1.3, 1.2.1.31, 1.2.1.32, 1.2.1.36, 1.2.1.39, 1.2.1.41, 1.2.1.46, 1.2.1.47, 1.2.1.48, 1.2.1.5, 1.2.1.69, 1.2.1.8, 1.5.1.12
   H2O + acetaldehyde + NAD(+) <=> 2 H(+) + NADH(2-) + acetate  (intracellular)
   Genes: amaB [Veis_0787] or phnY [Veis_1097] or VEIS_RS13090 [Veis_2689] or VEIS_RS14600 [Veis_3004] or VEIS_RS17015 [Veis_3509] or adh [Veis_3514] or MetaCyc_GHY5_107_MONOMER or MetaCyc_GHY5_181_MONOMER or MetaCyc_GHY5_663_MONOMER or MetaCyc_GHY5_789_MONOMER or MetaCyc_GHY5_1108_MONOMER or MetaCyc_GHY5_1261_MONOMER or MetaCyc_GHY5_1960_MONOMER or MetaCyc_GHY5_3553_MONOMER or MetaCyc_GHY5_3645_MONOMER or MetaCyc_GHY5_4552_MONOMER

12. Acetate:CoA ligase (ADP-forming), EC 6.2.1.13
   CoA + acetate + ATP <=> acetyl-CoA(4-) + ADP + phosphate  (intracellular)
   Genes: VEIS_RS16940 [Veis_3495] or acs [Veis_3218]

13. Acetate:CoA ligase (AMP-forming), EC 6.2.1.1
   diphosphate(3-) + AMP + acetyl-CoA(4-) <=> CoA + acetate + ATP  (intracellular)
   Genes: acs [Veis_3218] or VEIS_RS16940 [Veis_3495] or MetaCyc_GHY5_3258_MONOMER or MetaCyc_GHY5_3218_MONOMER

14. Acetaldehyde:NADP+ oxidoreductase, EC 1.2.1.3, 1.2.1.4, 1.2.1.5
   H2O + NADP(+) + acetaldehyde <=> 2 H(+) + acetate + NADPH  (intracellular)
   Genes: amaB [Veis_0787] or phnY [Veis_1097] or VEIS_RS13090 [Veis_2689] or VEIS_RS14600 [Veis_3004] or VEIS_RS17015 [Veis_3509] or adh [Veis_3514]

15. ethanol:NAD+ oxidoreductase, EC 1.1.1.1, 1.1.1.6, 1.1.1.71, 1.1.1.78
   H(+) + NADH(2-) + acetaldehyde <=> ethanol + NAD(+)  (intracellular)
   Genes: VEIS_RS16020 [Veis_3295] or VEIS_RS19490 [Veis_4025] or VEIS_RS21350 [Veis_4413] or VEIS_RS02100 [Veis_0427] or VEIS_RS08915 [Veis_1826] or VEIS_RS08930 [Veis_1829]

16. ethanol:cytochrome c oxidoreductase, EC 1.1.2.7
   2 H(+) + 2 a reduced cytochrome cL + acetaldehyde <=> ethanol + 2 Cytochrome cL  (intracellular)
   Genes: VEIS_RS08915 [Veis_1826] or VEIS_RS08930 [Veis_1829] or VEIS_RS02100 [Veis_0427] or VEIS_RS16020 [Veis_3295] or VEIS_RS19490 [Veis_4025] or VEIS_RS21350 [Veis_4413]

17. ethanol:cytochrome c oxidoreductase, EC 1.1.2.8
   2 H(+) + 2 ferrocytochrome c + acetaldehyde <=> 2 ferricytochrome c + ethanol  (intracellular)
   Genes: VEIS_RS02100 [Veis_0427] or VEIS_RS08915 [Veis_1826] or VEIS_RS08930 [Veis_1829] or VEIS_RS16020 [Veis_3295] or VEIS_RS19490 [Veis_4025] or VEIS_RS21350 [Veis_4413]

18. Ethanol:NADP+ oxidoreductase, EC 1.1.1.1, 1.1.1.184, 1.1.1.191, 1.1.1.2, 1.1.1.21, 1.1.1.215, 1.1.1.263, 1.1.1.265, 1.1.1.283, 1.1.1.71, 1.1.1.72, 1.1.1.79, 1.1.1.91
   H(+) + NADPH + acetaldehyde <=> ethanol + NADP(+)  (intracellular)
   Genes: VEIS_RS02100 [Veis_0427] or VEIS_RS08915 [Veis_1826] or VEIS_RS08930 [Veis_1829] or VEIS_RS16020 [Veis_3295] or VEIS_RS19490 [Veis_4025] or VEIS_RS21350 [Veis_4413]

19. (S)-Lactate:NAD+ oxidoreductase, EC 1.1.1.27
   H(+) + NADH(2-) + pyruvate <=> (S)-lactate + NAD(+)  (intracellular)
   Genes: VEIS_RS21960 [Veis_4538] or VEIS_RS15460 [Veis_3178] or MetaCyc_GHY5_3848_MONOMER or MetaCyc_GHY5_4590_MONOMER

20. ATP:oxaloacetate carboxy-lyase (transphosphorylating;phosphoenolpyruvate-forming), EC 4.1.1.49
   CO(2) + ADP + phosphoenolpyruvate <=> ATP + oxaloacetate  (intracellular)
   Genes: ppc [Veis_1041]

21. GTP:oxaloacetate carboxy-lyase (adding GTP;phosphoenolpyruvate-forming), EC 4.1.1.32
   H(+) + oxaloacetate + GTP <=> CO(2) + GDP(2-) + phosphoenolpyruvate  (intracellular)
   Genes: ppc [Veis_1041]

22. ITP:oxaloacetate carboxy-lyase (adding ITP; phosphoenolpyruvate-forming), EC 4.1.1.32, 4.1.1.49
   H(+) + CO(2) + phosphoenolpyruvate + IDP <=> ITP(3-) + oxaloacetate  (intracellular)
   Genes: ppc [Veis_1041]

23. ATP:pyruvate 2-O-phosphotransferase, EC 2.7.1.40
   pyruvate + ATP <=> H(+) + ADP + phosphoenolpyruvate  (intracellular)
   Genes: pyk [Veis_0196] or ndk [Veis_0084] or ppsA [Veis_2050] or MetaCyc_GHY5_196_MONOMER

24. 2-phospho-D-glycerate hydro-lyase (phosphoenolpyruvate-forming), EC 4.2.1.11
   H2O + phosphoenolpyruvate <=> 2-phospho-D-glycerate  (intracellular)
   Genes: eno [Veis_2650] or eno [Veis_2870] or MetaCyc_GHY5_2678_MONOMER or MetaCyc_GHY5_2901_MONOMER

25. 2-Phospho-D-glycerate 2,3-phosphomutase, EC 5.4.2.1, 5.4.2.4
   3-phospho-D-glycerate <=> 2-phospho-D-glycerate  (intracellular)
   Genes: gpmA [Veis_0036] or VEIS_RS07110 [Veis_1461] or VEIS_RS07225 [Veis_1484] or MetaCyc_GHY5_365_MONOMER or MetaCyc_GHY5_1473_MONOMER or MetaCyc_GHY5_1496_MONOMER or MetaCyc_GHY5_36_MONOMER

26. D-Fructose-1,6-bisphosphate 1-phosphohydrolase, EC 3.1.3.11
   H2O + D-fructofuranose 1,6-bisphosphate(4-) <=> beta-D-fructofuranose 6-phosphate(2-) + phosphate  (intracellular)
   Genes: VEIS_RS05640 [Veis_1149] or MetaCyc_GHY5_1160_MONOMER

27. alpha-D-Glucose 6-phosphate ketol-isomerase, EC 5.3.1.9
   beta-D-fructofuranose 6-phosphate(2-) <=> alpha-D-glucose 6-phosphate(2-)  (intracellular)
   Genes: VEIS_RS10180 [Veis_2081] or Veis_4222 or MetaCyc_GHY5_2102_MONOMER or MetaCyc_GHY5_4270_MONOMER

28. alpha-D-Glucose 6-phosphate ketol-isomerase, EC 5.1.3.15, 5.3.1.9
   alpha-D-glucose 6-phosphate(2-) <=> beta-D-glucose 6-phosphate(2-)  (intracellular)
   Genes: VEIS_RS10180 [Veis_2081] or Veis_4222

29. D-glucose-6-phosphate aldose-ketose-isomerase, EC 5.3.1.9
   beta-D-fructofuranose 6-phosphate(2-) <=> beta-D-glucose 6-phosphate(2-)  (intracellular)
   Genes: VEIS_RS10180 [Veis_2081] or Veis_4222 or MetaCyc_GHY5_2102_MONOMER or MetaCyc_GHY5_4270_MONOMER

30. ATP:beta-D-glucose 6-phosphotransferase, EC 2.7.1.1, 2.7.1.2
   H(+) + beta-D-glucose 6-phosphate(2-) + ADP <=> beta-D-glucose + ATP  (intracellular)
   Genes: glk [Veis_1783] or MetaCyc_GHY5_1802_MONOMER

31. D-glucose 1-epimerase, EC 5.1.3.3
   beta-D-glucose <=> alpha-D-glucose  (intracellular)
   Genes: Veis_1137

32. ATP:alpha-D-glucose 6-phosphotransferase, EC 2.7.1.1, 2.7.1.2
   H(+) + alpha-D-glucose 6-phosphate(2-) + ADP <=> ATP + alpha-D-glucose  (intracellular)
   Genes: glk [Veis_1783]

33. alpha-D-Glucose 6-phosphate phosphohydrolase, EC 3.1.3.9
   H2O + alpha-D-glucose 6-phosphate(2-) <=> phosphate + alpha-D-glucose  (intracellular)
   Genes: glk [Veis_1783]

34. Polyphosphate:D-glucose 6-phosphotransferase, EC 2.7.1.63
   an oligophosphate + alpha-D-glucose <=> an oligophosphate + alpha-D-glucose 6-phosphate(2-)  (intracellular)
   Genes: glk [Veis_1783]

35. Polyphosphate:D-glucose 6-phosphotransferase, EC 2.7.1.63
   beta-D-glucose + an oligophosphate <=> an oligophosphate + beta-D-glucose 6-phosphate(2-)  (intracellular)
   Genes: glk [Veis_1783]

36. ADP:D-glucose 6-phosphotransferase, EC 2.7.1.147
   H(+) + AMP + beta-D-glucose 6-phosphate(2-) <=> beta-D-glucose + ADP  (intracellular)
   Genes: glk [Veis_1783]

37. ADP:D-glucose 6-phosphotransferase, EC 2.7.1.147
   H(+) + AMP + alpha-D-glucose 6-phosphate(2-) <=> ADP + alpha-D-glucose  (intracellular)
   Genes: glk [Veis_1783]

38. alpha-D-Glucose 1-phosphate 1,6-phosphomutase, EC 5.4.2.10, 5.4.2.2, 5.4.2.5, 5.4.2.6, 5.4.2.8
   alpha-D-glucose 6-phosphate(2-) <=> alpha-D-glucose 1-phosphate(2-)  (intracellular)
   Genes: MetaCyc_GHY5_2587_MONOMER

39. ATP:D-fructose-6-phosphate 1-phosphotransferase, EC 2.7.1.11
   H(+) + D-fructofuranose 1,6-bisphosphate(4-) + ADP <=> ATP + beta-D-fructofuranose 6-phosphate(2-)  (intracellular)
   Genes: VEIS_RS05640 [Veis_1149]

40. ADP:D-fructose-6-phosphate 1-phosphotransferase, EC 2.7.1.146
   H(+) + AMP + D-fructofuranose 1,6-bisphosphate(4-) <=> ADP + beta-D-fructofuranose 6-phosphate(2-)  (intracellular)
   Genes: VEIS_RS05640 [Veis_1149]

41. ATP:3-phospho-D-glycerate 1-phosphotransferase, EC 2.7.2.3
   3-phosphonato-D-glyceroyl phosphate(4-) + ADP <=> 3-phospho-D-glycerate + ATP  (intracellular)
   Genes: VEIS_RS19750 [Veis_4078] or MetaCyc_GHY5_4126_MONOMER

Genes: fba, MetaCyc_GHY5_4801_MONOMER, amaB, phnY, VEIS_RS13090, VEIS_RS14600, VEIS_RS17015, adh, MetaCyc_GHY5_107_MONOMER, MetaCyc_GHY5_181_MONOMER, MetaCyc_GHY5_663_MONOMER, MetaCyc_GHY5_789_MONOMER, MetaCyc_GHY5_1108_MONOMER, MetaCyc_GHY5_1261_MONOMER, MetaCyc_GHY5_1960_MONOMER, MetaCyc_GHY5_3553_MONOMER, MetaCyc_GHY5_3645_MONOMER, MetaCyc_GHY5_4552_MONOMER, VEIS_RS16940, acs, VEIS_RS16020, VEIS_RS19490, VEIS_RS21350, VEIS_RS02100, VEIS_RS08915, VEIS_RS08930, aceE, VEIS_RS10875, pdhA, VEIS_RS01690, VEIS_RS03855, VEIS_RS03860, VEIS_RS08500, ilvN, VEIS_RS09450, lpdA, aceF, VEIS_RS10870, MetaCyc_GHY5_1940_MONOMER, MetaCyc_GHY5_2251_MONOMER, VEIS_RS21960, VEIS_RS15460, MetaCyc_GHY5_3848_MONOMER, MetaCyc_GHY5_4590_MONOMER, pyk, ndk, ppsA, MetaCyc_GHY5_196_MONOMER, eno, MetaCyc_GHY5_2678_MONOMER, MetaCyc_GHY5_2901_MONOMER, gpmA, VEIS_RS07110, VEIS_RS07225, MetaCyc_GHY5_365_MONOMER, MetaCyc_GHY5_1473_MONOMER, MetaCyc_GHY5_1496_MONOMER, MetaCyc_GHY5_36_MONOMER, gap, MetaCyc_GHY5_191_MONOMER, tpiA, MetaCyc_GHY5_2846_MONOMER, VEIS_RS05640, MetaCyc_GHY5_1160_MONOMER, VEIS_RS10180, Veis_4222, MetaCyc_GHY5_2102_MONOMER, MetaCyc_GHY5_4270_MONOMER, glk, MetaCyc_GHY5_1802_MONOMER, Veis_1137, odhB, VEIS_RS19260, VEIS_RS19750, MetaCyc_GHY5_4126_MONOMER, MetaCyc_GHY5_3258_MONOMER, MetaCyc_GHY5_3218_MONOMER, ppc, MetaCyc_GHY5_2587_MONOMER